Heparan sulfate degradation in Homo sapiens
Subsystem of ecModel (SysBioChalmers/EnzymeConstrained_humanModels), a genome-scale metabolic model of Homo sapiens. It holds 32 reactions and 11 genes.

reaction | equation | compartment | EC | gene rule | PMID
HMR_7225No1: (No1) | H2O [lysosome] + heparan sulfate proteoglycan [lysosome] + 7.9365e-05 prot_Q9Y251 [extracellular] → L-serine [lysosome] + heparan sulfate, free chain [lysosome] | several | - | HPSE | -
HMR_7226No1: (No1) | H2O [lysosome] + heparan sulfate, free chain [lysosome] + 0.00018077 prot_P15586 [extracellular] → H+ [lysosome] + heparan sulfate, degradation product 1 [lysosome] + sulfate [lysosome] | several | - | GNS | -
HMR_7227No1: (No1) | H2O [lysosome] + heparan sulfate, degradation product 1 [lysosome] + 7.0146e-10 prot_P51688 [extracellular] → H+ [lysosome] + heparan sulfate, degradation product 2 [lysosome] + sulfate [lysosome] | several | - | SGSH | -
HMR_7228No1: (No1) | acetyl-CoA [cytosol] + heparan sulfate, degradation product 2 [lysosome] + 1.198e-05 prot_Q68CP4 [extracellular] → CoA [cytosol] + heparan sulfate, degradation product 3 [lysosome] | several | - | HGSNAT | -
HMR_7229No1: (No1) | H2O [lysosome] + heparan sulfate, degradation product 3 [lysosome] + 5.256e-05 prot_P54802 [extracellular] → heparan sulfate, degradation product 4 [lysosome] + N-acetylglucosamine [lysosome] | several | - | NAGLU | -
HMR_7230No1: (No1) | H2O [lysosome] + heparan sulfate, degradation product 4 [lysosome] + 0.00033467 prot_P35475 [extracellular] → heparan sulfate, degradation product 5 [lysosome] + L-iduronic acid [lysosome] | several | - | IDUA | -
HMR_7231No1: (No1) | H2O [lysosome] + heparan sulfate, degradation product 5 [lysosome] + 0.00018077 prot_P15586 [extracellular] → H+ [lysosome] + heparan sulfate, degradation product 6 [lysosome] + sulfate [lysosome] | several | - | GNS | -
HMR_7232No1: (No1) | H2O [lysosome] + heparan sulfate, degradation product 6 [lysosome] + 7.0146e-10 prot_P51688 [extracellular] → H+ [lysosome] + heparan sulfate, degradation product 7 [lysosome] + sulfate [lysosome] | several | - | SGSH | -
HMR_7233No1: (No1) | acetyl-CoA [cytosol] + heparan sulfate, degradation product 7 [lysosome] + 1.198e-05 prot_Q68CP4 [extracellular] → CoA [cytosol] + heparan sulfate, degradation product 8 [lysosome] | several | - | HGSNAT | -
HMR_7234No1: (No1) | H2O [lysosome] + heparan sulfate, degradation product 8 [lysosome] + 5.256e-05 prot_P54802 [extracellular] → heparan sulfate, degradation product 9 [lysosome] + N-acetylglucosamine [lysosome] | several | - | NAGLU | -
HMR_7235No1: (No1) | H2O [lysosome] + heparan sulfate, degradation product 9 [lysosome] + 1.0064e-06 prot_P08236 [extracellular] → glucuronate [lysosome] + heparan sulfate, degradation product 10 [lysosome] | several | - | GUSB | -
HMR_7236 | H2O + heparan sulfate, degradation product 10 → H+ + heparan sulfate, degradation product 11 + sulfate | lysosome | - | - | -
HMR_7237No1: (No1) | H2O [lysosome] + heparan sulfate, degradation product 11 [lysosome] + 0.00018077 prot_P15586 [extracellular] → H+ [lysosome] + heparan sulfate, degradation product 12 [lysosome] + sulfate [lysosome] | several | - | GNS | -
HMR_7238No1: (No1) | H2O [lysosome] + heparan sulfate, degradation product 12 [lysosome] + 7.0146e-10 prot_P51688 [extracellular] → H+ [lysosome] + heparan sulfate, degradation product 13 [lysosome] + sulfate [lysosome] | several | - | SGSH | -
HMR_7239No1: (No1) | acetyl-CoA [cytosol] + heparan sulfate, degradation product 13 [lysosome] + 1.198e-05 prot_Q68CP4 [extracellular] → CoA [cytosol] + heparan sulfate, degradation product 14 [lysosome] | several | - | HGSNAT | -
HMR_7240No1: (No1) | H2O [lysosome] + heparan sulfate, degradation product 14 [lysosome] + 5.256e-05 prot_P54802 [extracellular] → heparan sulfate, degradation product 15 [lysosome] + N-acetylglucosamine [lysosome] | several | - | NAGLU | -
HMR_7241No1: (No1) | H2O [lysosome] + heparan sulfate, degradation product 15 [lysosome] + 1.2569e-06 prot_P22304 [extracellular] → H+ [lysosome] + heparan sulfate, degradation product 16 [lysosome] + sulfate [lysosome] | several | - | IDS | -
HMR_7242No1: (No1) | H2O [lysosome] + heparan sulfate, degradation product 16 [lysosome] + 0.00033467 prot_P35475 [extracellular] → heparan sulfate, degradation product 17 [lysosome] + L-iduronic acid [lysosome] | several | - | IDUA | -
HMR_7243 | H2O + heparan sulfate, degradation product 17 → H+ + heparan sulfate, degradation product 18 + sulfate | lysosome | - | - | -
HMR_7244No1: (No1) | H2O [lysosome] + heparan sulfate, degradation product 18 [lysosome] + 7.0146e-10 prot_P51688 [extracellular] → H+ [lysosome] + heparan sulfate, degradation product 19 [lysosome] + sulfate [lysosome] | several | - | SGSH | -
HMR_7245No1: (No1) | acetyl-CoA [cytosol] + heparan sulfate, degradation product 19 [lysosome] + 1.198e-05 prot_Q68CP4 [extracellular] → CoA [cytosol] + heparan sulfate, degradation product 20 [lysosome] | several | - | HGSNAT | -
HMR_7246No1: (No1) | H2O [lysosome] + heparan sulfate, degradation product 20 [lysosome] + 5.256e-05 prot_P54802 [extracellular] → heparan sulfate, degradation product 21 [lysosome] + N-acetylglucosamine [lysosome] | several | - | NAGLU | -
HMR_7247No1: (No1) | H2O [lysosome] + heparan sulfate, degradation product 21 [lysosome] + 1.2569e-06 prot_P22304 [extracellular] → H+ [lysosome] + heparan sulfate, degradation product 22 [lysosome] + sulfate [lysosome] | several | - | IDS | -
HMR_7248No1: (No1) | H2O [lysosome] + heparan sulfate, degradation product 22 [lysosome] + 0.00033467 prot_P35475 [extracellular] → heparan sulfate, degradation product 23 [lysosome] + L-iduronic acid [lysosome] | several | - | IDUA | -
HMR_7249 | H2O + heparan sulfate, degradation product 23 → H+ + heparan sulfate, degradation product 24 + sulfate | lysosome | - | - | -
HMR_7250No1: (No1) | H2O [lysosome] + heparan sulfate, degradation product 24 [lysosome] + 5.256e-05 prot_P54802 [extracellular] → heparan sulfate, degradation product 25 [lysosome] + N-acetylglucosamine [lysosome] | several | - | NAGLU | -
HMR_7571No1: (No1) | H2O [lysosome] + hyaluronate [lysosome] + 1.0064e-06 prot_P08236 [extracellular] → glucuronate [lysosome] + hyaluronan degradation product 1 [lysosome] | several | - | GUSB | -
arm_HMR_7572: (arm) | H2O + hyaluronan degradation product 1 → pmet_HMR_7572 | lysosome | - | HEXB or HEXD or HEXA | -
HMR_7572No1: (No1) | 2.0032e-07 prot_P07686 [extracellular] + pmet_HMR_7572 [lysosome] → hyaluronan biosynthesis, precursor 1 [lysosome] + N-acetylglucosamine [lysosome] | several | - | HEXB | -
HMR_7573No1: (No1) | 2 H2O [lysosome] + hyaluronan biosynthesis, precursor 1 [lysosome] + 1.0064e-06 prot_P08236 [extracellular] → glucuronate [lysosome] + N-acetylglucosamine [lysosome] | several | - | GUSB | -
HMR_7572No2: (No2) | 2.0032e-07 prot_Q8WVB3 [extracellular] + pmet_HMR_7572 [lysosome] → hyaluronan biosynthesis, precursor 1 [lysosome] + N-acetylglucosamine [lysosome] | several | - | HEXD | -
HMR_7572No3: (No3) | 2.0032e-07 prot_P06865 [extracellular] + pmet_HMR_7572 [lysosome] → hyaluronan biosynthesis, precursor 1 [lysosome] + N-acetylglucosamine [lysosome] | several | - | HEXA | -